Alanine, aspartate and glutamate metabolism in Tetragenococcus halophilus NBRC 12172
Subsystem of KBase model GCF_000283615.1, a genome-scale metabolic model of Tetragenococcus halophilus NBRC 12172. It holds 12 reactions and 15 genes.
The model file names no subsystems; reactions are grouped by the subsystem or pathway that their identifiers have in BiGG, VMH, KEGG or MetaCyc, so a group may be only a fragment of its pathway.

1. Succinate-semialdehyde:NADP+ oxidoreductase, EC 1.2.1.16, 1.2.1.79
   H2O + NADP + 4-Oxobutanoate <=> NADPH + Succinate + 2 H+  (cytosol)
   Genes: TEH_RS12160
   KEGG R00714

2. Succinate-semialdehyde:NAD+ oxidoreductase, EC 1.2.1.16, 1.2.1.24
   H2O + NAD + 4-Oxobutanoate => NADH + Succinate + 2 H+  (cytosol)
   Genes: TEH_RS12160
   KEGG R00713

3. L-Alanine:NAD+ oxidoreductase (deaminating), EC 1.4.1.1
   H2O + NAD + L-Alanine <=> NADH + NH3 + Pyruvate + H+  (cytosol)
   Genes: TEH_RS09125
   KEGG R00396

4. 2-(Nomega-L-arginino)succinate arginine-lyase (fumarate-forming), EC 4.3.2.1
   L-Argininosuccinate <=> L-Arginine + Fumarate  (cytosol)
   Genes: TEH_RS06050
   KEGG R01086

5. L-glutamine:D-fructose-6-phosphate isomerase (deaminating), EC 2.6.1.16
   L-Glutamine + D-fructose-6-phosphate <=> L-Glutamate + D-Glucosamine phosphate  (cytosol)
   Genes: TEH_RS07185
   KEGG R00768

6. L-Glutamate:ammonia ligase (ADP-forming), EC 6.3.1.2
   ATP + NH3 + L-Glutamate => ADP + Phosphate + L-Glutamine + H+  (cytosol)
   Genes: TEH_RS04780 and TEH_RS11015
   KEGG R00253

7. L-Glutamate:NADP+ oxidoreductase (transaminating), EC 1.4.1.13
   NADP + 2 L-Glutamate <=> NADPH + 2-Oxoglutarate + L-Glutamine + H+  (cytosol)
   Genes: TEH_RS03080 and TEH_RS03015
   KEGG R00114

8. L-Glutamate:NADP+ oxidoreductase (deaminating), EC 1.4.1.3, 1.4.1.4
   H2O + NADP + L-Glutamate <=> NADPH + NH3 + 2-Oxoglutarate + H+  (cytosol)
   Genes: TEH_RS03965
   KEGG R00248

9. L-Aspartate:2-oxoglutarate aminotransferase, EC 2.6.1.1
   2-Oxoglutarate + L-Aspartate <=> L-Glutamate + Oxaloacetate  (cytosol)
   Genes: TEH_RS11625 and TEH_RS07985 and TEH_RS07520 and TEH_RS07040
   KEGG R00355

10. L-aspartate:L-glutamine amido-ligase (AMP-forming), EC 6.3.5.4
   H2O + ATP + L-Aspartate + L-Glutamine => PPi + AMP + L-Glutamate + 2 H+ + L-Asparagine  (cytosol)
   KEGG R00578

11. L-Asparagine amidohydrolase, EC 3.5.1.1, 3.5.1.38
   H2O + L-Asparagine => NH3 + L-Aspartate  (cytosol)
   Genes: TEH_RS04630
   KEGG R00485

12. L-Citrulline:L-aspartate ligase (AMP-forming), EC 6.3.4.5
   ATP + L-Aspartate + Citrulline <=> PPi + AMP + 2 H+ + L-Argininosuccinate  (cytosol)
   Genes: TEH_RS06055
   KEGG R01954

Genes: TEH_RS12160, TEH_RS06050, TEH_RS07185, TEH_RS04780, TEH_RS11015, TEH_RS03965, TEH_RS09125, TEH_RS11625, TEH_RS07985, TEH_RS07520, TEH_RS07040, TEH_RS06055, TEH_RS03080, TEH_RS03015, TEH_RS04630